Xylene degradation - Sinorhizobium meliloti AK83
KEGG pathway smk00622
Organism: Sinorhizobium meliloti AK83 (Prokaryotes > Bacteria > Alphaproteobacteria > Sinorhizobium)
Genes are placed on KEGG's reference pathway by orthology. The organism may not use every step.
Class: Metabolism > Xenobiotics biodegradation and metabolism

Reactions:
  4-Methylcatechol => 2-Hydroxy-5-methyl-cis,cis-muconic semialdehyde. 4-Methylcatechol + Oxygen <=> 2-Hydroxy-5-methyl-cis,cis-muconic semialdehyde (R05295, EC 1.13.11.2). Catalysed by catechol 2,3-dioxygenase: Sinme_0695.
  2-Hydroxy-5-methyl-cis,cis-muconate <=> 2-Oxo-5-methyl-cis-muconate (R05389, EC 5.3.2.6). Catalysed by 4-oxalocrotonate tautomerase: Sinme_1940, Sinme_3963, Sinme_5858.
  2,3-Dihydroxytoluene => 2-Hydroxy-6-keto-2,4-heptadienoate. 2,3-Dihydroxytoluene + Oxygen <=> 2-Hydroxy-6-keto-2,4-heptadienoate (R04089, EC 1.13.11.2). Catalysed by catechol 2,3-dioxygenase: Sinme_0695.
